Achromobacter xylosoxidans GCA_027529565.1 (cristalzucsd/Achromobacter_xylosoxidans): Glutamate metabolism
Organism: Achromobacter xylosoxidans
6 reactions and 11 genes.
The model file names no subsystems; reactions are grouped by the subsystem or pathway that their identifiers have in BiGG, VMH, KEGG or MetaCyc, so a group may be only a fragment of its pathway.

- H2O + L-Glutamine => Ammonium + L-Glutamate in the periplasm. Glutaminase (EC 6.3.5.2, 4.3.3.6, 6.3.5.5, 1.4.7.1, 6.3.5.4, 3.5.1.2, 6.3.4.2, 1.4.1.13, 3.5.1.38), encoded by (G_MCZ8391362__46__1 [MCZ8391362.1] and G_MCZ8391363__46__1 [MCZ8391363.1]) or G_MCZ8391141__46__1 [MCZ8391141.1] or G_MCZ8391976__46__1 [MCZ8391976.1] or G_MCZ8392774__46__1 [MCZ8392774.1] or G_MCZ8392773__46__1 [MCZ8392773.1] or G_MCZ8392406__46__1 [MCZ8392406.1].
- L-Glutamine + H2O => Ammonium + L-Glutamate in the cytoplasm. Glutaminase (EC 6.3.5.2, 4.3.3.6, 6.3.5.5, 1.4.7.1, 6.3.5.4, 3.5.1.2, 6.3.4.2, 1.4.1.13, 3.5.1.38), encoded by (G_MCZ8391362__46__1 [MCZ8391362.1] and G_MCZ8391363__46__1 [MCZ8391363.1]) or G_MCZ8391141__46__1 [MCZ8391141.1] or G_MCZ8391976__46__1 [MCZ8391976.1] or G_MCZ8392774__46__1 [MCZ8392774.1] or G_MCZ8392773__46__1 [MCZ8392773.1] or G_MCZ8392406__46__1 [MCZ8392406.1].
- H+ + L-Glutamate => 4-Aminobutanoate + CO2 in the cytoplasm. Glutamate Decarboxylase (EC 4.1.1.15), encoded by G_MCZ8390566__46__1 [MCZ8390566.1].
- NADP+ + L-Glutamate + H2O <=> 2-Oxoglutarate + H+ + Ammonium + NADPH in the cytoplasm. Glutamate dehydrogenase (NADP) (EC 1.4.1.13, 1.4.1.3, 1.4.1.4), encoded by G_MCZ8393984__46__1 [MCZ8393984.1] or G_MCZ8389752__46__1 [MCZ8389752.1] or (G_MCZ8391362__46__1 [MCZ8391362.1] and G_MCZ8391363__46__1 [MCZ8391363.1]).
- 2-Oxoglutarate + H+ + L-Glutamine + NADPH => NADP+ + 2 L-Glutamate in the cytoplasm. Glutamate synthase (NADPH) (EC 1.4.1.13), encoded by G_MCZ8391362__46__1 [MCZ8391362.1] and G_MCZ8391363__46__1 [MCZ8391363.1].
- Ammonium + ATP + L-Glutamate => H+ + ADP + Phosphate + L-Glutamine in the cytoplasm. Glutamine synthetase (EC 6.3.1.2), encoded by G_MCZ8389919__46__1 [MCZ8389919.1].

Genes: G_MCZ8391362__46__1, G_MCZ8391363__46__1, G_MCZ8391141__46__1, G_MCZ8391976__46__1, G_MCZ8392774__46__1, G_MCZ8392773__46__1, G_MCZ8392406__46__1, G_MCZ8390566__46__1, G_MCZ8393984__46__1, G_MCZ8389752__46__1, G_MCZ8389919__46__1